E. coli iJR904 (bioasp/meneco-pp): Glycerophospholipid metabolism (part 1 of 2)
Organism: an organism or community that the file does not name
211 reactions.
The model file names no subsystems; reactions are grouped by the subsystem or pathway that their identifiers have in BiGG, VMH, KEGG or MetaCyc, so a group may be only a fragment of its pathway.

1. Apolipoprotein N-acyltransferase (phosphatidylethanolamine, periplasm)
   Applipoprotein + Phosphatidylethanolamine (dihexadecanoyl, n-C16:0) -> 2-Acyl-sn-glycero-3-phosphoethanolamine (n-C16:0) + Lipoprotein  (periplasm)

2. Aldose reductase (acetol)
   Acetol cytosol + H+ + NADH -> NAD+ + (R)-Propane-1,2-diol  (cytosol)

3. CDP-Diacylglycerol pyrophostatase (n-C16:1), EC 3.6.1.26
   CDP-1,2-dihexadec-9-enoylglycerol + H2O -> 2 H+ + 1,2-dihexadec-9-enoyl-sn-glycerol 3-phosphate + CMP C9H12N3O8P  (cytosol)

4. Phosphatidate phosphatase (n-C16:1)
   H2O + 1,2-dihexadec-9-enoyl-sn-glycerol 3-phosphate -> 1,2-Diacyl-sn-glycerol (dihexadec-9-enoyl, n-C16:1) + Phosphate  (cytosol)

5. Diacylglycerol kinase (n-C16:1)
   1,2-Diacyl-sn-glycerol (dihexadec-9-enoyl, n-C16:1) + ATP C10H12N5O13P3 -> ADP C10H12N5O10P2 + H+ + 1,2-dihexadec-9-enoyl-sn-glycerol 3-phosphate  (cytosol)

6. Diacylglycerol kinase (n-C12:0)
   1,2-Diacyl-sn-glycerol (didodecanoyl, n-C12:0) + ATP C10H12N5O13P3 -> ADP C10H12N5O10P2 + H+ + 1,2-didodecanoyl-sn-glycerol 3-phosphate  (cytosol)

7. CDP-diacylglycerol synthetase (n-C12:0), EC 2.7.7.41
   CTP C9H12N3O14P3 + H+ + 1,2-didodecanoyl-sn-glycerol 3-phosphate -> CDP-1,2-didodecanoylglycerol + Diphosphate  (cytosol)

8. CDP-Diacylglycerol pyrophostatase (n-C12:0), EC 3.6.1.26
   CDP-1,2-didodecanoylglycerol + H2O -> 2 H+ + 1,2-didodecanoyl-sn-glycerol 3-phosphate + CMP C9H12N3O8P  (cytosol)

9. Phosphatidylglycerol synthase (n-C12:0), EC 2.7.8.5
   CDP-1,2-didodecanoylglycerol + Glycerol 3-phosphate -> H+ + CMP C9H12N3O8P + Phosphatidylglycerophosphate (didodecanoyl, n-C12:0)  (cytosol)

10. Phosphatidylglycerol phosphate phosphatase (n-C14:0), EC 3.1.3.27
   H2O + Phosphatidylglycerophosphate (didodecanoyl, n-C12:0) -> Phosphatidylglycerol (didodecanoyl, n-C12:0) + Phosphate  (cytosol)

11. Lysophospholipase L2 (acyltransferase, 2-acyl-glycerophosphoethanolamine, n-C12:0)
   2-Acyl-sn-glycero-3-phosphoethanolamine (n-C12:0) + Phosphatidylglycerol (didodecanoyl, n-C12:0) -> Sn-Glycero-3-phosphoethanolamine + Acyl phosphatidylglycerol (n-C12:0)  (cytosol)

12. Glycerophosphodiester phosphodiesterase (Glycerophosphoethanolamine), EC 3.1.4.2, 3.1.4.46
   Sn-Glycero-3-phosphoethanolamine + H2O -> H+ + Glycerol 3-phosphate + Ethanolamine  (cytosol)

13. Glycerol-3-phosphate acyltransferase (C12:0), EC 2.3.1.15
   Dodecanoyl-ACP (n-C12:0ACP) + Glycerol 3-phosphate -> ACP + 1-dodecanoyl-sn-glycerol 3-phosphate  (cytosol)

14. 1-tetradecanoyl-sn-glycerol 3-phosphate O-acyltransferase (n-C12:0), EC 2.3.1.51
   1-dodecanoyl-sn-glycerol 3-phosphate + Dodecanoyl-ACP (n-C12:0ACP) -> ACP + 1,2-didodecanoyl-sn-glycerol 3-phosphate  (cytosol)

15. Glycerol-3-phosphate acyltransferase (C14:0), EC 2.3.1.15
   Glycerol 3-phosphate + Myristoyl-ACP (n-C14:0ACP) -> 1-tetradecanoyl-sn-glycerol 3-phosphate + ACP  (cytosol)

16. 1-tetradecanoyl-sn-glycerol 3-phosphate O-acyltransferase (n-C14:0), EC 2.3.1.51
   1-tetradecanoyl-sn-glycerol 3-phosphate + Myristoyl-ACP (n-C14:0ACP) -> 1,2-ditetradecanoyl-sn-glycerol 3-phosphate + ACP  (cytosol)

17. CDP-diacylglycerol synthetase (n-C14:0), EC 2.7.7.41
   CTP C9H12N3O14P3 + H+ + 1,2-ditetradecanoyl-sn-glycerol 3-phosphate -> CDP-1,2-ditetradecanoylglycerol + Diphosphate  (cytosol)

18. CDP-Diacylglycerol pyrophostatase (n-C14:0), EC 3.6.1.26
   CDP-1,2-ditetradecanoylglycerol + H2O -> 1,2-ditetradecanoyl-sn-glycerol 3-phosphate + 2 H+ + CMP C9H12N3O8P  (cytosol)

19. Phosphatidylglycerol synthase (n-C14:0)
   CDP-1,2-ditetradecanoylglycerol + Glycerol 3-phosphate -> H+ + Phosphatidylglycerophosphate (ditetradecanoyl, n-C14:0) + CMP C9H12N3O8P  (cytosol)

20. Phosphatidylglycerol phosphate phosphatase (n-C14:0)
   H2O + Phosphatidylglycerophosphate (ditetradecanoyl, n-C14:0) -> Phosphate + Phosphatidylglycerol (ditetradecanoyl, n-C14:0)  (cytosol)

21. Lysophospholipase L2 (acyltransferase, 2-acyl-glycerophosphoethanolamine, n-C14:0)
   2-Acyl-sn-glycero-3-phosphoethanolamine (n-C14:0) + Phosphatidylglycerol (ditetradecanoyl, n-C14:0) -> Sn-Glycero-3-phosphoethanolamine + Acyl phosphatidylglycerol (n-C14:0)  (cytosol)

22. Lysophospholipase L2 (acyltransferase, 2-acyl-glycerophosphoglycerol, n-C14:0)
   2-Acyl-sn-glycero-3-phosphoglycerol (n-C14:0) + Phosphatidylglycerol (ditetradecanoyl, n-C14:0) -> Glycerophosphoglycerol + Acyl phosphatidylglycerol (n-C14:0)  (cytosol)

23. Glycerophosphodiester phosphodiesterase (Glycerophosphoglycerol), EC 3.1.4.46
   Glycerophosphoglycerol + H2O -> H+ + Glycerol 3-phosphate + Glycerol  (cytosol)

24. Glycerol-3-phosphate acyltransferase (C14:1), EC 2.3.1.15
   Glycerol 3-phosphate + Cis-tetradec-7-enoyl-[acyl-carrier protein] (n-C14:1) -> ACP + 1-tetradec-7-enoyl-sn-glycerol 3-phosphate  (cytosol)

25. 1-tetradec-7-enoyl-sn-glycerol 3-phosphate O-acyltransferase (n-C14:1), EC 2.3.1.51
   1-tetradec-7-enoyl-sn-glycerol 3-phosphate + Cis-tetradec-7-enoyl-[acyl-carrier protein] (n-C14:1) -> 1,2-ditetradec-7-enoyl-sn-glycerol 3-phosphate + ACP  (cytosol)

26. CDP-diacylglycerol synthetase (n-C14:1), EC 2.7.7.41
   CTP C9H12N3O14P3 + H+ + 1,2-ditetradec-7-enoyl-sn-glycerol 3-phosphate -> CDP-1,2-ditetradec-7-enoylglycerol + Diphosphate  (cytosol)

27. CDP-Diacylglycerol pyrophostatase (n-C14:1), EC 3.6.1.26
   CDP-1,2-ditetradec-7-enoylglycerol + H2O -> 2 H+ + 1,2-ditetradec-7-enoyl-sn-glycerol 3-phosphate + CMP C9H12N3O8P  (cytosol)

28. Phosphatidate phosphatase (n-C14:1)
   H2O + 1,2-ditetradec-7-enoyl-sn-glycerol 3-phosphate -> 1,2-Diacyl-sn-glycerol (ditetradec-7-enoyl, n-C14:1) + Phosphate  (cytosol)

29. Diacylglycerol kinase (n-C14:1)
   1,2-Diacyl-sn-glycerol (ditetradec-7-enoyl, n-C14:1) + ATP C10H12N5O13P3 -> ADP C10H12N5O10P2 + H+ + 1,2-ditetradec-7-enoyl-sn-glycerol 3-phosphate  (cytosol)

30. Phosphatidylserine syntase (n-C14:1)
   CDP-1,2-ditetradec-7-enoylglycerol + ser-L -> H+ + Phosphatidylserine (ditetradec-7-enoyl, n-C14:1) + CMP C9H12N3O8P  (cytosol)

31. Phosphatidylserine decarboxylase (n-C14:1)
   H+ + Phosphatidylserine (ditetradec-7-enoyl, n-C14:1) -> CO2 + Phosphatidylethanolamine (ditetradec-7-enoyl, n-C14:1)  (cytosol)

32. Glycerol-3-phosphate acyltransferase (C16:0), EC 2.3.1.15
   Glycerol 3-phosphate + Palmitoyl-ACP (n-C16:0ACP) -> ACP + 1-hexadecanoyl-sn-glycerol 3-phosphate  (cytosol)

33. 1-hexadecanoyl-sn-glycerol 3-phosphate O-acyltransferase (n-C16:0), EC 2.3.1.51
   1-hexadecanoyl-sn-glycerol 3-phosphate + Palmitoyl-ACP (n-C16:0ACP) -> ACP + 1,2-dihexadecanoyl-sn-glycerol 3-phosphate  (cytosol)

34. CDP-diacylglycerol synthetase (n-C16:0), EC 2.7.7.41
   CTP C9H12N3O14P3 + H+ + 1,2-dihexadecanoyl-sn-glycerol 3-phosphate -> CDP-1,2-dihexadecanoylglycerol + Diphosphate  (cytosol)

35. CDP-Diacylglycerol pyrophostatase (n-C16:0), EC 3.6.1.26
   CDP-1,2-dihexadecanoylglycerol + H2O -> 2 H+ + CMP C9H12N3O8P + 1,2-dihexadecanoyl-sn-glycerol 3-phosphate  (cytosol)

36. Phosphatidate phosphatase (n-C16:0), EC 3.1.3.4
   H2O + 1,2-dihexadecanoyl-sn-glycerol 3-phosphate -> Phosphate + 1,2-Diacyl-sn-glycerol (dihexadecanoyl, n-C16:0)  (cytosol)

37. Diacylglycerol kinase (n-C16:0), EC 2.7.1.107
   1,2-Diacyl-sn-glycerol (dihexadecanoyl, n-C16:0) + ATP C10H12N5O13P3 -> ADP C10H12N5O10P2 + H+ + 1,2-dihexadecanoyl-sn-glycerol 3-phosphate  (cytosol)

38. Phosphatidylglycerol synthase (n-C16:0), EC 2.7.8.5
   CDP-1,2-dihexadecanoylglycerol + Glycerol 3-phosphate -> H+ + Phosphatidylglycerophosphate (dihexadecanoyl, n-C16:0) + CMP C9H12N3O8P  (cytosol)

39. Phosphatidylglycerol phosphate phosphatase (n-C16:0), EC 3.1.3.27
   H2O + Phosphatidylglycerophosphate (dihexadecanoyl, n-C16:0) -> Phosphatidylglycerol (dihexadecanoyl, n-C16:0) + Phosphate  (cytosol)

40. Lysophospholipase L2 (acyltransferase, 2-acyl-glycerophosphoethanolamine, n-C16:0)
   2-Acyl-sn-glycero-3-phosphoethanolamine (n-C16:0) + Phosphatidylglycerol (dihexadecanoyl, n-C16:0) -> Sn-Glycero-3-phosphoethanolamine + Acyl phosphatidylglycerol (n-C16:0)  (cytosol)

41. Lysophospholipase L2 (acyltransferase, 2-acyl-glycerophosphoglycerol, n-C16:0)
   2-Acyl-sn-glycero-3-phosphoglycerol (n-C16:0) + Phosphatidylglycerol (dihexadecanoyl, n-C16:0) -> Glycerophosphoglycerol + Acyl phosphatidylglycerol (n-C16:0)  (cytosol)

42. Phosphatidylserine syntase (n-C16:0), EC 2.7.8.8
   CDP-1,2-dihexadecanoylglycerol + ser-L -> Phosphatidylserine (dihexadecanoyl, n-C16:0) + H+ + CMP C9H12N3O8P  (cytosol)

43. Phosphatidylserine decarboxylase (n-C16:0), EC 4.1.1.65
   H+ + Phosphatidylserine (dihexadecanoyl, n-C16:0) -> CO2 + Phosphatidylethanolamine (dihexadecanoyl, n-C16:0)  (cytosol)

44. Glycerol-3-phosphate acyltransferase (C16:1), EC 2.3.1.15
   Glycerol 3-phosphate + Cis-hexadec-9-enoyl-[acyl-carrier protein] (n-C16:1) -> 1-hexadec-9-enoyl-sn-glycerol 3-phosphate + ACP  (cytosol)

45. 1-hexadec-7-enoyl-sn-glycerol 3-phosphate O-acyltransferase (n-C16:1), EC 2.3.1.51
   1-hexadec-9-enoyl-sn-glycerol 3-phosphate + Cis-hexadec-9-enoyl-[acyl-carrier protein] (n-C16:1) -> ACP + 1,2-dihexadec-9-enoyl-sn-glycerol 3-phosphate  (cytosol)

46. Glycerol-3-phosphate acyltransferase (C18:0), EC 2.3.1.15
   Glycerol 3-phosphate + Octadecanoyl-ACP (n-C18:0ACP) -> 1-octadecanoyl-sn-glycerol 3-phosphate + ACP  (cytosol)

47. 1-octadecanoyl-sn-glycerol 3-phosphate O-acyltransferase (n-C18:0), EC 2.3.1.51
   1-octadecanoyl-sn-glycerol 3-phosphate + Octadecanoyl-ACP (n-C18:0ACP) -> ACP + 1,2-dioctadecanoyl-sn-glycerol 3-phosphate  (cytosol)

48. CDP-diacylglycerol synthetase (n-C18:0), EC 2.7.7.41
   CTP C9H12N3O14P3 + H+ + 1,2-dioctadecanoyl-sn-glycerol 3-phosphate -> Diphosphate + CDP-1,2-dioctadecanoylglycerol  (cytosol)

49. CDP-Diacylglycerol pyrophostatase (n-C18:0), EC 3.6.1.26
   CDP-1,2-dioctadecanoylglycerol + H2O -> 2 H+ + CMP C9H12N3O8P + 1,2-dioctadecanoyl-sn-glycerol 3-phosphate  (cytosol)

50. Phosphatidate phosphatase (n-C18:0)
   H2O + 1,2-dioctadecanoyl-sn-glycerol 3-phosphate -> Phosphate + 1,2-Diacyl-sn-glycerol (dioctadecanoyl, n-C18:0)  (cytosol)

51. Diacylglycerol kinase (n-C18:0)
   1,2-Diacyl-sn-glycerol (dioctadecanoyl, n-C18:0) + ATP C10H12N5O13P3 -> ADP C10H12N5O10P2 + H+ + 1,2-dioctadecanoyl-sn-glycerol 3-phosphate  (cytosol)

52. Phosphatidylglycerol synthase (n-C18:0), EC 2.7.8.5
   CDP-1,2-dioctadecanoylglycerol + Glycerol 3-phosphate -> Phosphatidylglycerophosphate (dioctadecanoyl, n-C18:0) + H+ + CMP C9H12N3O8P  (cytosol)

53. Phosphatidylglycerol phosphate phosphatase (n-C18:0), EC 3.1.3.27
   H2O + Phosphatidylglycerophosphate (dioctadecanoyl, n-C18:0) -> Phosphatidylglycerol (dioctadecanoyl, n-C18:0) + Phosphate  (cytosol)

54. Lysophospholipase L2 (acyltransferase, 2-acyl-glycerophosphoethanolamine, n-C18:0)
   2-Acyl-sn-glycero-3-phosphoethanolamine (n-C18:0) + Phosphatidylglycerol (dioctadecanoyl, n-C18:0) -> Sn-Glycero-3-phosphoethanolamine + Acyl phosphatidylglycerol (n-C18:0)  (cytosol)

55. Lysophospholipase L2 (acyltransferase, 2-acyl-glycerophosphoglycerol, n-C18:0)
   2-Acyl-sn-glycero-3-phosphoglycerol (n-C18:0) + Phosphatidylglycerol (dioctadecanoyl, n-C18:0) -> Glycerophosphoglycerol + Acyl phosphatidylglycerol (n-C18:0)  (cytosol)

56. Phosphatidylserine syntase (n-C18:0), EC 2.7.8.8
   CDP-1,2-dioctadecanoylglycerol + ser-L -> H+ + Phosphatidylserine (dioctadecanoyl, n-C18:0) + CMP C9H12N3O8P  (cytosol)

57. Phosphatidylserine decarboxylase (n-C18:0), EC 4.1.1.65
   H+ + Phosphatidylserine (dioctadecanoyl, n-C18:0) -> CO2 + Phosphatidylethanolamine (dioctadecanoyl, n-C18:0)  (cytosol)

58. Glycerol-3-phosphate acyltransferase (C18:1), EC 2.3.1.15
   Glycerol 3-phosphate + Cis-octadec-11-enoyl-[acyl-carrier protein] (n-C18:1) -> 1-octadec-11-enoyl-sn-glycerol 3-phosphate + ACP  (cytosol)

59. 1-octadec-7-enoyl-sn-glycerol 3-phosphate O-acyltransferase (n-C18:1), EC 2.3.1.51
   1-octadec-11-enoyl-sn-glycerol 3-phosphate + Cis-octadec-11-enoyl-[acyl-carrier protein] (n-C18:1) -> 1,2-dioctadec-11-enoyl-sn-glycerol 3-phosphate + ACP  (cytosol)

60. CDP-diacylglycerol synthetase (n-C18:1), EC 2.7.7.41
   CTP C9H12N3O14P3 + H+ + 1,2-dioctadec-11-enoyl-sn-glycerol 3-phosphate -> CDP-1,2-dioctadec-11-enoylglycerol + Diphosphate  (cytosol)

61. CDP-Diacylglycerol pyrophostatase (n-C18:1), EC 3.6.1.26
   CDP-1,2-dioctadec-11-enoylglycerol + H2O -> 1,2-dioctadec-11-enoyl-sn-glycerol 3-phosphate + 2 H+ + CMP C9H12N3O8P  (cytosol)

62. Phosphatidate phosphatase (n-C18:1)
   H2O + 1,2-dioctadec-11-enoyl-sn-glycerol 3-phosphate -> 1,2-Diacyl-sn-glycerol (dioctadec-11-enoyl, n-C18:1) + Phosphate  (cytosol)

63. Diacylglycerol kinase (n-C18:1)
   1,2-Diacyl-sn-glycerol (dioctadec-11-enoyl, n-C18:1) + ATP C10H12N5O13P3 -> 1,2-dioctadec-11-enoyl-sn-glycerol 3-phosphate + ADP C10H12N5O10P2 + H+  (cytosol)

64. Phosphatidylglycerol synthase (n-C18:1), EC 2.7.8.5
   CDP-1,2-dioctadec-11-enoylglycerol + Glycerol 3-phosphate -> H+ + CMP C9H12N3O8P + Phosphatidylglycerophosphate (dioctadec-11-enoyl, n-C18:1)  (cytosol)

65. Phosphatidylglycerol phosphate phosphatase (n-C18:1), EC 3.1.3.27
   H2O + Phosphatidylglycerophosphate (dioctadec-11-enoyl, n-C18:1) -> Phosphate + Phosphatidylglycerol (dioctadec-11-enoyl, n-C18:1)  (cytosol)

66. Cyclopropane fatty acid synthase (Phosphatidylglycerol, n-C18:0), EC 2.1.1.79
   2 S-Adenosyl-L-methionine + Phosphatidylglycerol (dioctadec-11-enoyl, n-C18:1) -> 2 H+ + Cyclopropane phosphatidylglycerol (dioctadec-11,12-cyclo-anoyl, n-C18:0 cyclo) + 2 S-Adenosyl-L-homocysteine  (cytosol)

67. Lysophospholipase L2 (acyltransferase, 2-acyl-glycerophosphoethanolamine, n-C18:1)
   2-Acyl-sn-glycero-3-phosphoethanolamine (n-C18:1) + Phosphatidylglycerol (dioctadec-11-enoyl, n-C18:1) -> Sn-Glycero-3-phosphoethanolamine + Acyl phosphatidylglycerol (n-C18:1)  (cytosol)

68. Lysophospholipase L2 (acyltransferase, 2-acyl-glycerophosphoglycerol, n-C18:1)
   2-Acyl-sn-glycero-3-phosphoglycerol (n-C18:1) + Phosphatidylglycerol (dioctadec-11-enoyl, n-C18:1) -> Glycerophosphoglycerol + Acyl phosphatidylglycerol (n-C18:1)  (cytosol)

69. Phosphatidylserine syntase (n-C18:1), EC 2.7.8.8
   CDP-1,2-dioctadec-11-enoylglycerol + ser-L -> H+ + Phosphatidylserine (dioctadec-11-enoyl, n-C18:1) + CMP C9H12N3O8P  (cytosol)

70. Phosphatidylserine decarboxylase (n-C18:1), EC 4.1.1.65
   H+ + Phosphatidylserine (dioctadec-11-enoyl, n-C18:1) -> CO2 + Phosphatidylethanolamine (dioctadec-11-enoyl, n-C18:1)  (cytosol)

71. Cyclopropane fatty acid synthase (Phosphatidylethanolamine, n-C18:0), EC 2.1.1.79
   2 S-Adenosyl-L-methionine + Phosphatidylethanolamine (dioctadec-11-enoyl, n-C18:1) -> Cyclopropane phosphatidylethanolamine (dioctadec-11,12-cyclo-anoyl, n-C18:0 cyclo) + 2 H+ + 2 S-Adenosyl-L-homocysteine  (cytosol)

72. Phosphatidylglycerol synthase (n-C16:1), EC 2.7.8.5
   CDP-1,2-dihexadec-9-enoylglycerol + Glycerol 3-phosphate -> H+ + Phosphatidylglycerophosphate (dihexadec-9-enoyl, n-C16:1) + CMP C9H12N3O8P  (cytosol)

73. Phosphatidylglycerol phosphate phosphatase (n-C16:1), EC 3.1.3.27
   H2O + Phosphatidylglycerophosphate (dihexadec-9-enoyl, n-C16:1) -> Phosphate + Phosphatidylglycerol (dihexadec-9-enoyl, n-C16:1)  (cytosol)

74. Cyclopropane fatty acid synthase (Phosphatidylglycerol, n-C16:0), EC 2.1.1.79
   2 S-Adenosyl-L-methionine + Phosphatidylglycerol (dihexadec-9-enoyl, n-C16:1) -> 2 H+ + Cyclopropane phosphatidylglycerol (dihexadec-9,10-cyclo-anoyl, n-C16:0 cyclo) + 2 S-Adenosyl-L-homocysteine  (cytosol)

75. Lysophospholipase L2 (acyltransferase, 2-acyl-glycerophosphoglycerol, n-C16:1)
   2-Acyl-sn-glycero-3-phosphoglycerol (n-C16:1) + Phosphatidylglycerol (dihexadec-9-enoyl, n-C16:1) -> Acyl phosphatidylglycerol (n-C16:1) + Glycerophosphoglycerol  (cytosol)

76. Phosphatidylserine syntase (n-C14:0)
   CDP-1,2-ditetradecanoylglycerol + ser-L -> H+ + Phosphatidylserine (ditetradecanoyl, n-C14:0) + CMP C9H12N3O8P  (cytosol)

77. Phosphatidylserine decarboxylase (n-C14:0)
   H+ + Phosphatidylserine (ditetradecanoyl, n-C14:0) -> CO2 + Phosphatidylethanolamine (ditetradecanoyl, n-C14:0)  (cytosol)

78. Lysophospholipase L2 (acyltransferase, 2-acyl-glycerophosphoglycerol, n-C12:0)
   2-Acyl-sn-glycero-3-phosphoglycerol (n-C12:0) + Phosphatidylglycerol (didodecanoyl, n-C12:0) -> Glycerophosphoglycerol + Acyl phosphatidylglycerol (n-C12:0)  (cytosol)

79. Phosphatidylserine syntase (n-C12:0), EC 2.7.8.8
   CDP-1,2-didodecanoylglycerol + ser-L -> H+ + Phosphatidylserine (didodecanoyl, n-C12:0) + CMP C9H12N3O8P  (cytosol)

80. Phosphatidylserine decarboxylase (n-C12:0), EC 4.1.1.65
   H+ + Phosphatidylserine (didodecanoyl, n-C12:0) -> CO2 + Phosphatidylethanolamine (didodecanoyl, n-C12:0)  (cytosol)

81. Diacylglycerol kinase (n-C14:0)
   1,2-Diacyl-sn-glycerol (ditetradecanoyl, n-C14:0) + ATP C10H12N5O13P3 -> 1,2-ditetradecanoyl-sn-glycerol 3-phosphate + ADP C10H12N5O10P2 + H+  (cytosol)

82. Glycerophosphodiester phosphodiesterase (Glycerophosphocholine), EC 3.1.4.2, 3.1.4.46
   Sn-Glycero-3-phosphocholine + H2O -> Glycerol 3-phosphate + Choline C5H14NO + H+  (periplasm)

83. Glycerophosphodiester phosphodiesterase (Glycerophosphoserine), EC 3.1.4.46
   Glycerophosphoserine + H2O -> H+ + ser-L + Glycerol 3-phosphate  (cytosol)

84. Phosphatidylserine syntase (n-C16:1), EC 2.7.8.8
   CDP-1,2-dihexadec-9-enoylglycerol + ser-L -> H+ + Phosphatidylserine (dihexadec-9-enoyl, n-C16:1) + CMP C9H12N3O8P  (cytosol)

85. Phosphatidylserine decarboxylase (n-C16:1), EC 4.1.1.65
   H+ + Phosphatidylserine (dihexadec-9-enoyl, n-C16:1) -> CO2 + Phosphatidylethanolamine (dihexadec-9enoyl, n-C16:1)  (cytosol)

86. Cyclopropane fatty acid synthase (Phosphatidylethanolamine, n-C16:0), EC 2.1.1.79
   2 S-Adenosyl-L-methionine + Phosphatidylethanolamine (dihexadec-9enoyl, n-C16:1) -> 2 H+ + Cyclopropane phosphatidylethanolamine (dihexadec-9,10-cyclo-anoyl, n-C16:0 cyclo) + 2 S-Adenosyl-L-homocysteine  (cytosol)

87. Glycerophosphodiester phosphodiesterase (Glycerophosphoserine), EC 3.1.4.46
   Glycerophosphoserine + H2O -> Glycerol 3-phosphate + ser-L + H+  (periplasm)

88. Glycerophosphodiester phosphodiesterase (Glycerophosphoinositol), EC 3.1.4.44
   Sn-Glycero-3-phospho-1-inositol + H2O -> H+ + Myo-Inositol + Glycerol 3-phosphate  (cytosol)

89. Glycerophosphodiester phosphodiesterase (Glycerophosphoinositol), EC 3.1.4.44
   Sn-Glycero-3-phospho-1-inositol + H2O -> Glycerol 3-phosphate + Myo-Inositol + H+  (periplasm)

90. Lysophospholipase L1 (2-acylglycerophosphotidate, n-C16:0) (periplasm), EC 3.1.1.5
   1-hexadecanoyl-sn-glycerol 3-phosphate + H2O -> Hexadecanoate (n-C16:0) + Glycerol 3-phosphate + H+  (periplasm)

91. Lysophospholipase L2 (2-acylglycerophosphotidate, n-C12:0), EC 3.1.1.5
   2-dodecanoyl-sn-glycerol 3-phosphate + H2O -> Dodecanoate (n-C12:0) + 2 H+ + Glycerol 3-phosphate  (cytosol)

92. 2-acyl-glycerophospho-ethanolamine acyltransferase (n-C12:0)
   2-Acyl-sn-glycero-3-phosphoethanolamine (n-C12:0) + ATP C10H12N5O13P3 + Dodecanoate (n-C12:0) -> Diphosphate + AMP C10H12N5O7P + Phosphatidylethanolamine (didodecanoyl, n-C12:0)  (cytosol)

93. 2-acyl-glycerophospho-glycerol acyltransferase (n-C12:0)
   2-Acyl-sn-glycero-3-phosphoglycerol (n-C12:0) + ATP C10H12N5O13P3 + Dodecanoate (n-C12:0) -> Phosphatidylglycerol (didodecanoyl, n-C12:0) + Diphosphate + AMP C10H12N5O7P  (cytosol)

94. Lysophospholipase L2 (2-acylglycerophosphotidate, n-C14:0), EC 3.1.1.5
   2-tetradecanoyl-sn-glycerol 3-phosphate + H2O -> 2 H+ + Tetradecanoate (n-C14:0) + Glycerol 3-phosphate  (cytosol)

95. 2-acyl-glycerophospho-ethanolamine acyltransferase (n-C14:0)
   2-Acyl-sn-glycero-3-phosphoethanolamine (n-C14:0) + ATP C10H12N5O13P3 + Tetradecanoate (n-C14:0) -> Phosphatidylethanolamine (ditetradecanoyl, n-C14:0) + Diphosphate + AMP C10H12N5O7P  (cytosol)

96. 2-acyl-glycerophospho-glycerol acyltransferase (n-C14:0)
   2-Acyl-sn-glycero-3-phosphoglycerol (n-C14:0) + ATP C10H12N5O13P3 + Tetradecanoate (n-C14:0) -> Diphosphate + AMP C10H12N5O7P + Phosphatidylglycerol (ditetradecanoyl, n-C14:0)  (cytosol)

97. Lysophospholipase L2 (2-acylglycerophosphotidate, n-C14:1), EC 3.1.1.5
   2-tetradec-7-enoyl-sn-glycerol 3-phosphate + H2O -> 2 H+ + Tetradecenoate (n-C14:1) + Glycerol 3-phosphate  (cytosol)

98. 2-acyl-glycerophospho-ethanolamine acyltransferase (n-C14:1)
   2-Acyl-sn-glycero-3-phosphoethanolamine (n-C14:1) + ATP C10H12N5O13P3 + Tetradecenoate (n-C14:1) -> Diphosphate + AMP C10H12N5O7P + Phosphatidylethanolamine (ditetradec-7-enoyl, n-C14:1)  (cytosol)

99. 2-acyl-glycerophospho-glycerol acyltransferase (n-C14:1)
   2-Acyl-sn-glycero-3-phosphoglycerol (n-C14:1) + ATP C10H12N5O13P3 + Tetradecenoate (n-C14:1) -> Diphosphate + AMP C10H12N5O7P + Phosphatidylglycerol (ditetradec-7-enoyl, n-C14:1)  (cytosol)

100. Lysophospholipase L2 (acyltransferase, 2-acyl-glycerophosphoethanolamine, n-C14:1)
   2-Acyl-sn-glycero-3-phosphoethanolamine (n-C14:1) + Phosphatidylglycerol (ditetradec-7-enoyl, n-C14:1) -> Sn-Glycero-3-phosphoethanolamine + Acyl phosphatidylglycerol (n-C14:1)  (cytosol)

101. Lysophospholipase L2 (acyltransferase, 2-acyl-glycerophosphoglycerol, n-C14:1)
   2-Acyl-sn-glycero-3-phosphoglycerol (n-C14:1) + Phosphatidylglycerol (ditetradec-7-enoyl, n-C14:1) -> Glycerophosphoglycerol + Acyl phosphatidylglycerol (n-C14:1)  (cytosol)

102. Lysophospholipase L2 (2-acylglycerophosphotidate, n-C16:0), EC 3.1.1.5
   2-hexadecanoyl-sn-glycerol 3-phosphate + H2O -> 2 H+ + Hexadecanoate (n-C16:0) + Glycerol 3-phosphate  (cytosol)

103. 2-acyl-glycerophospho-ethanolamine acyltransferase (n-C16:0), EC 2.3.1.40
   2-Acyl-sn-glycero-3-phosphoethanolamine (n-C16:0) + ATP C10H12N5O13P3 + Hexadecanoate (n-C16:0) -> Phosphatidylethanolamine (dihexadecanoyl, n-C16:0) + Diphosphate + AMP C10H12N5O7P  (cytosol)

104. 2-acyl-glycerophospho-glycerol acyltransferase (n-C16:0)
   2-Acyl-sn-glycero-3-phosphoglycerol (n-C16:0) + ATP C10H12N5O13P3 + Hexadecanoate (n-C16:0) -> Phosphatidylglycerol (dihexadecanoyl, n-C16:0) + Diphosphate + AMP C10H12N5O7P  (cytosol)

105. Lysophospholipase L2 (2-acylglycerophosphotidate, n-C16:1)
   2-hexadec-9-enoyl-sn-glycerol 3-phosphate + H2O -> 2 H+ + Hexadecenoate (n-C16:1) + Glycerol 3-phosphate  (cytosol)

106. 2-acyl-glycerophospho-ethanolamine acyltransferase (n-C16:1)
   2-Acyl-sn-glycero-3-phosphoethanolamine (n-C16:1) + ATP C10H12N5O13P3 + Hexadecenoate (n-C16:1) -> Phosphatidylethanolamine (dihexadec-9enoyl, n-C16:1) + Diphosphate + AMP C10H12N5O7P  (cytosol)